One subsystem of AGORA2 Escherichia coli KTE1, a genome-scale metabolic model of Escherichia coli KTE1, version 2.01: 12 reactions and 22 genes.

reaction | equation | compartment | EC | gene rule | PMID
Alanyl Aminopeptidase (Cys-Gly) | L-cysteinylglycine + H2O → L-cysteine + Glycine | cytosol | 3.4.11.1, 3.4.11.2, 3.4.11.23, 3.4.13.-, 3.4.13.18 | (WP_001018194.1 or WAS_RS06675) or WAS_RS08380 or WAS_RS18915 or WAS_RS02190 or WAS_RS06185 or WAS_RS02730 or (WAS_RS18270 or WP_000133560.1) or (WAS_RS07910 or WAS_RS02730) | -
Gamma-Glutamylcysteine Synthetase | ATP + L-cysteine + L-glutamate → ADP + gamma-L-Glutamyl-L-cysteine + H+ + phosphate | cytosol | 6.3.2.2 | WP_000611791.1 or WAS_RS17500 | -
Glutathione Synthetase | ATP + gamma-L-Glutamyl-L-cysteine + Glycine → ADP + Reduced glutathione + H+ + phosphate | cytosol | 6.3.2.3 | WAS_RS16130 or WP_000593273.1 | -
Glutathione: 15-HPETE oxidoreductase | 15(S)-HPETE(1-) + 2 Reduced glutathione ⇌ Oxidized glutathione + H2O + (15S)-15-Hydroxy-5,8,11-cis-13-trans-eicosatetraenoate | cytosol | - | WP_001154187.1 or WAS_RS22365 | -
glutathione disulfide reductase | 2 Reduced glutathione + NADP+ ⇌ Oxidized glutathione + H+ + NADPH | cytosol | 1.8.1.7 | WAS_RS13110 | -
Glutathione Peroxidase | 2 Reduced glutathione + Hydrogen peroxide → Oxidized glutathione + 2 H2O | cytosol | 1.11.1.9 | (WAS_RS22365 or WP_001154187.1) or (WP_001154187.1 or WAS_RS22365) | -
Glutathione:poly(4-glutamyl-cysteinyl)glycine 4-glutamylcysteinyltransferase | (gamma-Glutamylcysteine)n-glycine + Reduced glutathione ⇌ [Glu(-Cys)]n+1-Gly + Glycine | cytosol | - | WP_000595115.1 | -
5-Oxoproline Amidohydrolase (ATP-Hydrolysing) (Ir) | 5-oxoprolinate + ATP + 2 H2O → ADP + L-glutamate + H+ + phosphate | cytosol | 3.5.2.9 | WP_000105566.1 or WAS_RS16175 | -
(5-Glutamyl)-peptide:amino-acid 5-glutamyltransferase | L-3-Cyanoalanine + L-glutamate + H+ ⇌ gamma-Glutamyl-beta-cyanoalanine + H2O | cytosol | 2.3.2.2 | WAS_RS13485 | -
(5-Glutamyl)-peptide:amino-acid 5-glutamyltransferase | L-3-Cyanoalanine + L-glutamate + 2 H+ → gamma-Glutamyl-3-aminopropiononitrile + CO2 + H2O | cytosol | 2.3.2.2 | WAS_RS13485 | -
Gamma-glutamyltransferase | L-cysteinylglycine + L-glutamate → Reduced glutathione + H2O | cytosol | 2.3.2.2 | WAS_RS13485 | -
trypanothione:hydroperoxide oxidoreductase | N1,N8-Bis(glutathionyl)spermidine + Hydroperoxide ⇌ H2O + ROH + Trypanothione disulfide | cytosol | - | WP_001068682.1 | -

Subsystem: Glutathione metabolism